Glycolysis/gluconeogenesis in Actinomyces meyeri DSM 20733
Subsystem of AGORA2 Actinomyces meyeri DSM 20733, a genome-scale metabolic model of Actinomyces meyeri DSM 20733, version 2.01. It holds 21 reactions and 18 genes.

- Acetate + ATP + CoA => Acetyl-CoA + AMP + Diphosphate in the cytosol. Acetyl Coenzyme A Synthetase (EC 6.2.1.1), no gene assigned.
- S-Acetyldihydrolipoamide + CoA <=> Acetyl-CoA + dihydrolipoamide in the cytosol. pyruvate dehydrogenase (dihydrolipoamide) reversible (EC 2.3.1.12), encoded by BLT68_RS07340.
- dihydrolipoamide + NAD+ => H+ + lipoamide + NADH in the cytosol. pyruvate dehydrogenase (dihydrolipoamide dehydrogenase) (EC 1.8.1.4), encoded by BLT68_RS02045 or BLT68_RS07335.
- D-Glycerate 2-phosphate <=> H2O + Phosphoenolpyruvate in the cytosol. Enolase (EC 4.2.1.11), encoded by BLT68_RS07380.
- ADP + H+ + Phosphoenolpyruvate => ATP + Pyruvate in the cytosol. Pyruvate Kinase (EC 2.7.1.40), encoded by BLT68_RS01530.
- L-lactate + NAD+ <=> H+ + NADH + Pyruvate in the cytosol. L-Lactate Dehydrogenase (EC 1.1.1.27), encoded by BLT68_RS00430.
- ATP + phosphate + Pyruvate => AMP + H+ + Phosphoenolpyruvate + Diphosphate in the cytosol. Pyruvate,phosphate dikinase. (EC 2.7.9.1), encoded by BLT68_RS04670.
- ATP + D-Glucose 1-phosphate + H+ => ADP alpha-D-glucoside(2-) + Diphosphate in the cytosol. glucose-1-phosphate adenylyltransferase (EC 2.7.7.27), encoded by unknown gene and BLT68_RS01320.
- ATP + D-glucose => ADP + D-Glucose 6-phosphate + H+ in the cytosol. Hexokinase (D-Glucose:ATP) (EC 2.7.1.1, 2.7.1.2), no gene assigned.
- D-Glucose 6-phosphate <=> beta-D-glucose 6-phosphate in the cytosol. alpha-D-Glucose 6-phosphate ketol-isomerase (EC 5.3.1.9), encoded by BLT68_RS05550.
- beta-D-glucose 6-phosphate <=> D-Fructose 6-phosphate in the cytosol. beta-D-Glucose 6-phosphate ketol-isomerase (EC 5.3.1.9), encoded by BLT68_RS05550.
- ATP + D-Fructose 6-phosphate => ADP + D-Fructose 1,6-bisphosphate + H+ in the cytosol. Phosphofructokinase (EC 2.7.1.11), no gene assigned.
- D-Fructose 1,6-bisphosphate <=> Dihydroxyacetone phosphate + Glyceraldehyde 3-phosphate in the cytosol. Fructose-Bisphosphate Aldolase (EC 4.1.2.13), encoded by BLT68_RS06320.
- Dihydroxyacetone phosphate <=> Glyceraldehyde 3-phosphate in the cytosol. Triose-Phosphate Isomerase (EC 5.3.1.1), encoded by BLT68_RS01660.
- Glyceraldehyde 3-phosphate + NAD+ + phosphate <=> 3-Phospho-D-glyceroyl phosphate + H+ + NADH in the cytosol. Glyceraldehyde-3-Phosphate Dehydrogenase (EC 1.2.1.12, 1.2.1.59), encoded by BLT68_RS01650.
- 3-Phospho-D-glycerate + ATP <=> 3-Phospho-D-glyceroyl phosphate + ADP in the cytosol. Phosphoglycerate Kinase (EC 2.7.2.3), encoded by BLT68_RS01655.
- D-Fructose 6-phosphate + Diphosphate => D-Fructose 1,6-bisphosphate + H+ + phosphate in the cytosol. Pyrophosphate--fructose 6-phosphate 1-phosphotransferase, beta subunit (EC 2.7.1.90), encoded by BLT68_RS02505.
- D-Glucose 6-phosphate <=> D-Fructose 6-phosphate in the cytosol. Glucose-6-Phosphate Isomerase (EC 5.3.1.9), encoded by BLT68_RS05550.
- D-Glucose 1-phosphate <=> D-Glucose 6-phosphate in the cytosol. Phosphoglucomutase (EC 5.4.2.2, 5.4.2.5, 5.4.2.8), encoded by BLT68_RS06860.
- GTP + Oxaloacetate => CO2 + GDP + Phosphoenolpyruvate in the cytosol. Phosphoenolpyruvate Carboxykinase (GTP) (EC 4.1.1.32), encoded by BLT68_RS06595.
- D-Glycerate 2-phosphate <=> 3-Phospho-D-glycerate in the cytosol. Phosphoglycerate Mutase (EC 5.4.2.1, 5.4.2.11, 5.4.2.12), encoded by BLT68_RS00990 or BLT68_RS04495.